One subsystem of AGORA2 Yersinia enterocolitica subsp palearctica 556 8265, a genome-scale metabolic model of Yersinia enterocolitica subsp palearctica 556 8265, version 2.01: 4 reactions and 2 genes.

1. Coniferyl aldehyde:NADP oxidoreductase
   Coniferaldehyde + Water + Nicotinamide adenine dinucleotide phosphate <-> Ferulate + 2 proton + Nicotinamide adenine dinucleotide phosphate - reduced  (cytosol)
   Genes: WP_005161325.1 or YEPF_RS15450

2. Coniferyl aldehyde:NAD oxidoreductase
   Coniferaldehyde + Water + Nicotinamide adenine dinucleotide <-> Ferulate + 2 proton + Nicotinamide adenine dinucleotide - reduced  (cytosol)
   Genes: WP_005161325.1 or YEPF_RS15450

3. sinapoyl aldehyde:NADP oxidoreductase
   Water + Nicotinamide adenine dinucleotide phosphate + Sinapaldehyde <-> 2 proton + Nicotinamide adenine dinucleotide phosphate - reduced + Sinapate  (cytosol)
   Genes: WP_005161325.1 or YEPF_RS15450

4. sinapoyl aldehyde:NAD oxidoreductase
   Water + Nicotinamide adenine dinucleotide + Sinapaldehyde <-> 2 proton + Nicotinamide adenine dinucleotide - reduced + Sinapate  (cytosol)
   Genes: WP_005161325.1 or YEPF_RS15450

Genes: WP_005161325.1, YEPF_RS15450

Subsystem: Phenylpropanoid biosynthesis